One subsystem of AGORA2 Streptococcus agalactiae SS1218, a genome-scale metabolic model of Streptococcus agalactiae SS1218, version 2.01: 9 reactions and 1 gene.

1. ATP phosphoribosyltransferase, EC 2.4.2.17
   ATP + 5-Phospho-alpha-D-ribose 1-diphosphate → Diphosphate + 1-(5-Phosphoribosyl)-ATP  (cytosol)

2. phosphoribosyl-ATP pyrophosphatase, EC 3.6.1.31
   H2O + 1-(5-Phosphoribosyl)-ATP → H+ + Diphosphate + 1-(5-Phosphoribosyl)-AMP  (cytosol)

3. phosphoribosyl-AMP cyclohydrolase, EC 3.5.4.19
   H2O + 1-(5-Phosphoribosyl)-AMP → 1-(5-Phosphoribosyl)-5-[(5-phosphoribosylamino)methylideneamino]imidazole-4-carboxamide  (cytosol)

4. 1-(5-phosphoribosyl)-5-[(5-phosphoribosylamino)methylideneamino)imidazole-4-carboxamide isomerase, EC 5.3.1.16
   1-(5-Phosphoribosyl)-5-[(5-phosphoribosylamino)methylideneamino]imidazole-4-carboxamide ⇌ 5-[(5-phospho-1-deoxyribulos-1-ylamino)methylideneamino]-1-(5-phosphoribosyl)imidazole-4-carboxamide  (cytosol)

5. Imidazole-glycerol-3-phosphate synthase, EC 2.4.2.-
   L-glutamine + 5-[(5-phospho-1-deoxyribulos-1-ylamino)methylideneamino]-1-(5-phosphoribosyl)imidazole-4-carboxamide → 5-Amino-1-(5-Phospho-D-ribosyl)imidazole-4-carboxamide + D-erythro-1-(Imidazol-4-yl)glycerol 3-phosphate + L-glutamate + H+  (cytosol)

6. imidazoleglycerol-phosphate dehydratase, EC 4.2.1.19
   D-erythro-1-(Imidazol-4-yl)glycerol 3-phosphate → H2O + 3-(Imidazol-4-yl)-2-oxopropyl phosphate  (cytosol)

7. Histidinol-phosphate aminotransferase (EC 2.6.1.9)
   2-Oxoglutarate + L-Histidinol phosphate ⇌ L-glutamate + 3-(Imidazol-4-yl)-2-oxopropyl phosphate  (cytosol)

8. histidinol-phosphatase, EC 3.1.3.15
   H2O + L-Histidinol phosphate → L-Histidinol + phosphate  (cytosol)
   Genes: 1266068.3.1094_11.peg

9. histidinol dehydrogenase, EC 1.1.1.23
   H2O + L-Histidinol + 2 NAD+ → 3 H+ + L-histidine + 2 NADH  (cytosol)

Subsystem: Histidine metabolism